Gut microbiome atlas model msp_0169: Glyoxylate and dicarboxylate metabolism
Organism: Roseburia sp. CAG:197 (metagenomic species pangenome msp_0169)
8 reactions.
The model file names no subsystems; reactions are grouped by the subsystem or pathway that their identifiers have in BiGG, VMH, KEGG or MetaCyc, so a group may be only a fragment of its pathway.

1. (R,R)-Tartrate hydro-lyase (rxn00245), EC 4.2.1.32, 4.2.1.81
   Tartrate -> H2O + Oxaloacetate  (cytosol)

2. glycolaldehyde:NAD+ oxidoreductase (rxn00979), EC 1.2.1.21
   H2O + NAD + Glycolaldehyde -> NADH + 2 H+ + Glycolate  (cytosol)

3. (S)-2-Hydroxy-acid:oxygen 2-oxidoreductase (rxn00333), EC 1.1.3.15
   O2 + Glycolate -> H2O2 + Glyoxalate  (cytosol)

4. Glycolate:NAD+ oxidoreductase (rxn00512), EC 1.1.1.26, 1.1.1.29
   NADH + Glyoxalate + H+ -> NAD + Glycolate  (cytosol)

5. 2-Phosphoglycolate phosphohydrolase (rxn00980), EC 3.1.3.18
   H2O + 2-Phosphoglycolate -> Phosphate + H+ + Glycolate  (cytosol)

6. (R)-Glycerate:NAD+ oxidoreductase (rxn01280), EC 1.1.1.60
   NADH + H+ + Tartronate semialdehyde -> NAD + Glycerate  (cytosol)

7. (R)-Glycerate:NADP+ oxidoreductase (rxn01281), EC 1.1.1.60
   NADPH + H+ + Tartronate semialdehyde -> NADP + Glycerate  (cytosol)

8. L-Glutamate:ferredoxin oxidoreductase (transaminating) (rxn12822), EC 1.4.7.1
   2-Oxoglutarate + L-Glutamine + 2 H+ + 2 Reducedferredoxin -> 2 L-Glutamate + 2 Oxidizedferredoxin  (cytosol)